A KEGG organism pathway
Organism: Pseudomonas sp. ATCC 13867 (Prokaryotes > Bacteria > other Gammaproteobacteria > Pseudomonas)
The steps and any description are KEGG's general ones. This genome's genes are matched to them by orthology.

Reaction sequence 1 (genes listed for only part of it)
1. Acetyl-CoA + Oxaloacetate <=> Citrate. Citrate + CoA <=> Acetyl-CoA + H2O + Oxaloacetate (R00351, EC 2.3.3.1, 2.3.3.5). Catalysed by citrate synthase: gltA (H681_13990), H681_11135; 2-methylcitrate synthase: H681_04115.
2. Citrate <=> cis-Aconitate. Citrate <=> cis-Aconitate + H2O (R01325, EC 4.2.1.3). Catalysed by aconitate hydratase 2 / 2-methylisocitrate dehydratase: H681_10725; aconitate hydratase A / 2-methylisocitrate dehydratase: acnA (H681_15120).
3. cis-Aconitate <=> Isocitrate. Isocitrate <=> cis-Aconitate + H2O (R01900, EC 4.2.1.3). Catalysed by aconitate hydratase 2 / 2-methylisocitrate dehydratase: H681_10725; aconitate hydratase A / 2-methylisocitrate dehydratase: acnA.
4. Isocitrate => Glyoxylate. Isocitrate <=> Succinate + Glyoxylate (R00479, EC 4.1.3.1). Catalysed by isocitrate/methylisocitrate lyase: H681_13740.
5. Acetyl-CoA + Glyoxylate <=> (S)-Malate. (S)-Malate + CoA <=> Acetyl-CoA + H2O + Glyoxylate (R00472, EC 2.3.3.9). Catalysed by malate synthase: H681_02225.
6. (S)-Malate <=> Oxaloacetate. Reaction R00342. No gene is listed for this step.

Further reactions
- Acetyl-CoA => Acetoacetyl-CoA. 2 Acetyl-CoA <=> CoA + Acetoacetyl-CoA (R00238, EC 2.3.1.9). Catalysed by acetyl-CoA C-acetyltransferase: H681_10440, H681_21410, H681_20105, H681_19750, H681_13090, H681_11650.
- (R)-3-Hydroxybutanoyl-CoA => Crotonoyl-CoA. (R)-3-Hydroxybutanoyl-CoA <=> Crotonoyl-CoA + H2O (R03027, EC 4.2.1.55). Catalysed by 3-hydroxybutyryl-CoA dehydratase: H681_18230.
- 2-Phosphoglycolate => Glycolate. 2-Phosphoglycolate + H2O <=> Glycolate + Orthophosphate (R01334, EC 3.1.3.18). Catalysed by phosphoglycolate phosphatase: H681_02580, H681_16080, H681_00715.
- Glycolate + Oxygen <=> Glyoxylate + Hydrogen peroxide (R00475, EC 1.1.3.15). Catalysed by glycolate dehydrogenase FAD-linked subunit: H681_08395; glycolate dehydrogenase FAD-binding subunit: H681_08390; glycolate dehydrogenase iron-sulfur subunit: glcF (H681_08385).
- Hydrogen peroxide => Oxygen. 2 Hydrogen peroxide <=> Oxygen + 2 H2O (R00009, EC 1.11.1.6). Catalysed by catalase: H681_13195, H681_02910.
- Glycine => L-Serine. 5,10-Methylenetetrahydrofolate + Glycine + H2O <=> Tetrahydrofolate + L-Serine (R00945, EC 2.1.2.1). Catalysed by glycine hydroxymethyltransferase: H681_24560, glyA (H681_04350).
- Hydroxypyruvate => D-Glycerate. D-Glycerate + NAD+ <=> Hydroxypyruvate + NADH + H+ (R01388, EC 1.1.1.29, 1.1.1.81). Catalysed by glycerate dehydrogenase: H681_20125; glyoxylate/hydroxypyruvate/2-ketogluconate reductase: H681_19535.
- Hydroxypyruvate => D-Glycerate. D-Glycerate + NADP+ <=> Hydroxypyruvate + NADPH + H+ (R01392, EC 1.1.1.79, 1.1.1.81). Catalysed by glyoxylate/hydroxypyruvate/2-ketogluconate reductase: H681_19535.
- Glycine => Ammonia. Glycine + Tetrahydrofolate + NAD+ <=> 5,10-Methylenetetrahydrofolate + Ammonia + CO2 + NADH + H+ (R01221, EC 1.4.1.27). Catalysed by glycine cleavage system P protein (glycine dehydrogenase): H681_01490; dihydrolipoyl dehydrogenase: H681_13955, H681_11010, H681_13020; glycine cleavage system T protein (aminomethyltransferase): gcvT (H681_01480); glycine cleavage system H protein: H681_01485, H681_21465.
- Glyoxylate => 2-Hydroxy-3-oxopropanoate. 2 Glyoxylate <=> 2-Hydroxy-3-oxopropanoate + CO2 (R00013, EC 4.1.1.47). Catalysed by tartronate-semialdehyde synthase: H681_09505.
- Formate <=> CO2. Formate + NAD+ <=> H+ + CO2 + NADH (R00519, EC 1.17.1.9). Catalysed by formate dehydrogenase major subunit: H681_21545, H681_21550; formate dehydrogenase iron-sulfur subunit: H681_21540; formate dehydrogenase subunit gamma: H681_21535.
- Glycolate <=> Glyoxylate. Glycolate + NADP+ <=> Glyoxylate + NADPH + H+ (R00465, EC 1.1.1.79). Catalysed by glyoxylate/hydroxypyruvate/2-ketogluconate reductase: H681_19535.
- Glycolate => Glyoxylate. Glycolate + Acceptor <=> Glyoxylate + Reduced acceptor (R00476, EC 1.1.99.14). Catalysed by glycolate dehydrogenase FAD-linked subunit: H681_08395; glycolate dehydrogenase FAD-binding subunit: H681_08390; glycolate dehydrogenase iron-sulfur subunit: glcF.
- Glycolate <=> Glyoxylate. Glycolate + NAD+ <=> Glyoxylate + NADH + H+ (R00717, EC 1.1.1.29). Catalysed by glycerate dehydrogenase: H681_20125.
- L-Glutamate => L-Glutamine. ATP + L-Glutamate + Ammonia <=> ADP + Orthophosphate + L-Glutamine (R00253, EC 6.3.1.2). Catalysed by glutamine synthetase: H681_15065, H681_23740, H681_23750, H681_02390, H681_11980, H681_24855, H681_08730, H681_22965.
- Hydroxypyruvate <=> 2-Hydroxy-3-oxopropanoate (R01394, EC 5.3.1.22). Catalysed by hydroxypyruvate isomerase: H681_18295, H681_09500.
- D-Glycerate <=> 2-Hydroxy-3-oxopropanoate. D-Glycerate + NAD+ <=> 2-Hydroxy-3-oxopropanoate + NADH + H+ (R01745, EC 1.1.1.60). Catalysed by 2-hydroxy-3-oxopropionate reductase: H681_09495.
- D-Glycerate <=> 2-Hydroxy-3-oxopropanoate. D-Glycerate + NADP+ <=> 2-Hydroxy-3-oxopropanoate + NADPH + H+ (R01747, EC 1.1.1.60). Catalysed by 2-hydroxy-3-oxopropionate reductase: H681_09495.
- D-Glycerate => 2-Phospho-D-glycerate. D-Glycerate + ATP <=> 2-Phospho-D-glycerate + ADP (R08572, EC 2.7.1.165). Catalysed by glycerate 2-kinase: H681_07325; glycerate 2-kinase: H681_09490.
- Acetate => Acetyl-CoA. ATP + Acetate + CoA <=> AMP + Diphosphate + Acetyl-CoA (R00235, EC 6.2.1.1). Catalysed by acetyl-CoA synthetase: H681_20995, H681_08570, H681_11640.
- 4-Hydroxy-2-oxoglutarate <=> Pyruvate + Glyoxylate (R00470, EC 4.1.3.42). Catalysed by 2-dehydro-3-deoxyphosphogluconate aldolase / (4S)-4-hydroxy-2-oxoglutarate aldolase: H681_16885, H681_16775.
- N-Formylderivatives => Formate. N-Formyl-L-glutamate + H2O <=> Formate + L-Glutamate (R00525, EC 3.5.1.68). Catalysed by N-formylglutamate deformylase: H681_22865.
- N-Formylderivatives => Formate. 10-Formyltetrahydrofolate + H2O <=> Formate + Tetrahydrofolate (R00944, EC 3.5.1.10). Catalysed by formyltetrahydrofolate deformylase: purU (H681_20270), H681_24585.

The pathway described above: Glyoxylate and dicarboxylate metabolism - Pseudomonas sp. ATCC 13867
KEGG pathway pdr00630
Class: Metabolism > Carbohydrate metabolism

Modules complete in this genome
- Glycine cleavage system (M00621)
